Bacteroides_plebeius_DSM_17135_SEED_model (LuisSoares/MMinte): Reactions with no subsystem (part 3 of 3)
Organism: Phocaeicola plebeius DSM 17135
348 reactions and 262 genes.

226. Phosphatidylserine decarboxylase (n-C18:1), EC 4.1.1.65
   2 H+ + phosphatidylserine dioctadec-11-enoyl <=> CO2 + phosphatidylethanolamine dioctadec-11-enoyl  (cytosol_0)
   Genes: fig|484018.6.peg.1094

227. diacylglycerol kinase (n-C16:0), EC 2.7.1.107
   ATP + 1,2-Diacyl-sn-glycerol dihexadecanoyl <=> ADP + 1,2-dihexadecanoyl-sn-glycerol 3-phosphate  (cytosol_0)
   Genes: fig|484018.6.peg.2599

228. CDP-diacylglycerol synthetase (n-C16:0), EC 2.7.7.41
   CTP + 1,2-dihexadecanoyl-sn-glycerol 3-phosphate <=> PPi + H+ + CDP-1,2-dihexadecanoylglycerol  (cytosol_0)
   Genes: fig|484018.6.peg.2208

229. Phosphatidylserine syntase (n-C16:0), EC 2.7.8.8
   L-Serine + CDP-1,2-dihexadecanoylglycerol => CMP + 2 H+ + phosphatidylserine dihexadecanoyl  (cytosol_0)
   Genes: fig|484018.6.peg.1095

230. Phosphatidylserine decarboxylase (n-C16:0), EC 4.1.1.65
   2 H+ + phosphatidylserine dihexadecanoyl <=> CO2 + phosphatidylethanolamine dihexadecanoyl  (cytosol_0)
   Genes: fig|484018.6.peg.1094

231. 14-methyl-trans-pentadec-2-enoyl-ACP:NAD+ oxidoreductase (A-specific), EC 1.3.1.0
   NADH + H+ + 14-methyl-trans-pentadec-2-enoyl-ACP => NAD + 14-methyl-pentadecanoyl-ACP  (cytosol_0)
   Genes: fig|484018.6.peg.2790

232. 4-amino-5-hydroxymethyl-2-methylpyrimidine synthetase
   H2O + AIR <=> 0.5 O2 + Phosphate + H+ + Glycolaldehyde + Toxopyrimidine  (cytosol_0)
   Genes: fig|484018.6.peg.3122

233. myo Inositol 1 phosphate synthase
   Inositol 1-phosphate <=> D-glucose-6-phosphate  (cytosol_0)
   Genes: fig|484018.6.peg.2361

234. 10-methyl-trans-undec-2-enoyl-ACP:NAD+ oxidoreductase (A-specific), EC 1.3.1.0
   NADH + H+ + 10-methyl-trans-undec-2-enoyl-ACP => NAD + 10-methyl-undecanoyl-ACP  (cytosol_0)
   Genes: fig|484018.6.peg.2790

235. 6-methyl-trans-hept-2-enoyl-ACP:NAD+ oxidoreductase (A-specific), EC 1.3.1.0
   NADH + H+ + 6-methyl-trans-hept-2-enoyl-ACP => NAD + 6-methyl-heptanoyl-ACP  (cytosol_0)
   Genes: fig|484018.6.peg.2790

236. guanylate kinase (GMP:dATP)
   H+ + dATP + GMP <=> GDP + dADP  (cytosol_0)
   Genes: fig|484018.6.peg.3421

237. rxn03282, EC 1.1.1.1
   NAD + 5beta-Cholestane-3alpha,7alpha,26-triol <=> NADH + H+ + 3alpha,7alpha-Dihydroxy-5beta-cholestan-26-al  (cytosol_0)
   Genes: fig|484018.6.peg.1664 or fig|484018.6.peg.1140 or fig|484018.6.peg.1644

238. RNA transcription
   => RNA transcription  (cytosol_0)
   Genes: unknown gene and fig|484018.6.peg.1996 and fig|484018.6.peg.1005 and unknown gene and fig|484018.6.peg.849 and unknown genes and fig|484018.6.peg.3272 and unknown gene and fig|484018.6.peg.1550 and fig|484018.6.peg.3271 and fig|484018.6.peg.3253

239. 3-Phospho-D-erythronate hydro-lyase, EC 4.2.1.11
   3-Phospho-D-erythronate <=> H2O + Phosphoenol-4-deoxy-3-tetrulosonate  (cytosol_0)
   Genes: fig|484018.6.peg.1922

240. beta-D-mannoside mannohydrolase, EC 3.2.1.25
   H2O + beta-D-Mannoside <=> D-Mannose + ROH  (cytosol_0)
   Genes: fig|484018.6.peg.976

241. alpha-N-arabinofuranosidase, EC 3.2.1.55
   2 H2O + Arabinan => 3 L-Arabinose  (cytosol_0)
   Genes: (fig|484018.6.peg.1331 or fig|484018.6.peg.3340) or fig|484018.6.peg.2354

242. Lysophospholipase L1 (2-acylglycerophosphotidate, n-C14:1) (periplasm), EC 3.1.1.5
   H2O + 1-tetradec-7-enoyl-sn-glycerol 3-phosphate => 2 H+ + Glycerol-3-phosphate + tetradecenoate  (cytosol_0)
   Genes: fig|484018.6.peg.3436

243. N-Methylhexanamide amidohydrolase, EC 3.5.1.39
   H2O + N-Methylhexanamide <=> Methanamine + Hexanoate  (cytosol_0)
   Genes: fig|484018.6.peg.282

244. alpha-D-Hexose 1-phosphate 1,6-phosphomutase, EC 5.4.2.2
   alpha-D-Hexose 1-phosphate <=> alpha-D-Hexose 6-phosphate  (cytosol_0)
   Genes: fig|484018.6.peg.1775

245. Acetyl-CoA:maltose O-acetyltransferase, EC 2.3.1.79
   Acetyl-CoA + Maltose => CoA + Acetyl-maltose  (cytosol_0)
   Genes: fig|484018.6.peg.391 or fig|484018.6.peg.2333 or fig|484018.6.peg.1130

246. aminopeptidase, EC 3.4.13.18
   H2O + Ala-Leu => L-Alanine + L-Leucine  (cytosol_0)
   Genes: fig|484018.6.peg.855 or fig|484018.6.peg.280

247. Secondary_alcohol:NAD+ oxidoreductase, EC 1.1.1.1
   NAD + Secondary alcohol <=> NADH + H+ + Ketone  (cytosol_0)
   Genes: fig|484018.6.peg.1664 or fig|484018.6.peg.1140 or fig|484018.6.peg.1644

248. FACOAL170(anteiso), EC 6.2.1.3
   ATP + CoA + fa12 => PPi + AMP + fa12coa  (cytosol_0)
   Genes: fig|484018.6.peg.2538 or fig|484018.6.peg.342 or fig|484018.6.peg.2537 or fig|484018.6.peg.2615 or fig|484018.6.peg.1184

249. Protein biosynthesis
   => Protein biosynthesis  (cytosol_0)
   Genes: fig|484018.6.peg.1778 and fig|484018.6.peg.860 and fig|484018.6.peg.859 and fig|484018.6.peg.864 and fig|484018.6.peg.874 and fig|484018.6.peg.2753 and fig|484018.6.peg.1557 and fig|484018.6.peg.862 and fig|484018.6.peg.872 and fig|484018.6.peg.873 and fig|484018.6.peg.3357 and fig|484018.6.peg.3345 and fig|484018.6.peg.1384 and fig|484018.6.peg.1062 and fig|484018.6.peg.2077 and fig|484018.6.peg.2649 and fig|484018.6.peg.879 and fig|484018.6.peg.868 and fig|484018.6.peg.978 and fig|484018.6.peg.3349 and fig|484018.6.peg.3261 and fig|484018.6.peg.851 and fig|484018.6.peg.1570 and unknown gene and fig|484018.6.peg.1008 and fig|484018.6.peg.2137 and fig|484018.6.peg.857 and fig|484018.6.peg.2771 and fig|484018.6.peg.401 and fig|484018.6.peg.3347 and fig|484018.6.peg.871 and fig|484018.6.peg.3352 and fig|484018.6.peg.3348 and fig|484018.6.peg.3269 and fig|484018.6.peg.283 and fig|484018.6.peg.1386 and fig|484018.6.peg.1387 and fig|484018.6.peg.1147 and fig|484018.6.peg.2485 and fig|484018.6.peg.852 and fig|484018.6.peg.875 and unknown genes and fig|484018.6.peg.2754 and fig|484018.6.peg.867 and fig|484018.6.peg.866 and fig|484018.6.peg.2042 and fig|484018.6.peg.880 and fig|484018.6.peg.901 and fig|484018.6.peg.870 and fig|484018.6.peg.865 and fig|484018.6.peg.861 and unknown gene and fig|484018.6.peg.858 and fig|484018.6.peg.2193 and fig|484018.6.peg.2833 and fig|484018.6.peg.1212 and unknown gene and fig|484018.6.peg.1966 and fig|484018.6.peg.3268 and fig|484018.6.peg.863 and fig|484018.6.peg.1533 and fig|484018.6.peg.876 and fig|484018.6.peg.869 and fig|484018.6.peg.1159 and unknown gene and fig|484018.6.peg.850 and fig|484018.6.peg.2752 and fig|484018.6.peg.3270 and fig|484018.6.peg.1504 and fig|484018.6.peg.877 and fig|484018.6.peg.41 and fig|484018.6.peg.853 and fig|484018.6.peg.284 and fig|484018.6.peg.2928 and fig|484018.6.peg.848 and fig|484018.6.peg.2650

250. alpha-L-fucoside fucohydrolase, EC 3.2.1.51
   H2O + alpha-L-Fucoside <=> Alcohol + L-Fucose  (cytosol_0)
   Genes: fig|484018.6.peg.1331 or fig|484018.6.peg.3340

251. isohexadecanoyl-Diacylglycerol kinase, EC 2.7.1.107
   ATP + 1,2-Diisohexadecanoyl-sn-glycerol <=> ADP + 1,2-diisohexadecanoyl-sn-glycerol 3-phosphate  (cytosol_0)
   Genes: fig|484018.6.peg.2599

252. isohexadecanoyl-phosphatidate cytidylyltransferase, EC 2.7.7.41
   CTP + 1,2-diisohexadecanoyl-sn-glycerol 3-phosphate <=> PPi + H+ + CDP-1,2-diisohexadecanoylglycerol  (cytosol_0)
   Genes: fig|484018.6.peg.2208

253. isohexadecanoyl-CDPdiacylglycerol-serine O-phosphatidyltransferase, EC 2.7.8.8
   L-Serine + CDP-1,2-diisohexadecanoylglycerol => CMP + 2 H+ + Diisohexadecanoylphosphatidylserine  (cytosol_0)
   Genes: fig|484018.6.peg.1095

254. isohexadecanoyl-phosphatidylserine decarboxylase, EC 4.1.1.65
   2 H+ + Diisohexadecanoylphosphatidylserine <=> CO2 + Diisohexadecanoylphosphatidylethanolamine  (cytosol_0)
   Genes: fig|484018.6.peg.1094

255. L valine carboxy lyase 2 methylpropanamine forming, EC 4.1.1.14
   H+ + L-Valine <=> CO2 + Isobutylamine  (cytosol_0)
   Genes: fig|484018.6.peg.3211

256. Lysophospholipase L2 (2-acylglycerophosphoglycerol, n-C14:1), EC 3.1.1.5
   H2O + 2-Acyl-sn-glycero-3-phosphoglycerol tetradec-7-enoyl => H+ + Glycerophosphoglycerol + tetradecenoate  (cytosol_0)
   Genes: fig|484018.6.peg.3436

257. Adenosine 3 5 bisphosphate 3 phosphohydrolase, EC 3.1.3.7
   H2O + Adenosine 3-5-bisphosphate => Phosphate + AMP  (cytosol_0)
   Genes: fig|484018.6.peg.1114

258. UDPglucosamine 4-epimerase, EC 5.1.3.16
   UDP-glucosamine <=> UDP-galactosamine  (cytosol_0)
   Genes: fig|484018.6.peg.814 or fig|484018.6.peg.1890

259. 2-Acetolactate methylmutase, EC 5.4.99.3
   ALCTT <=> 2-Oxo-3-hydroxyisovalerate  (cytosol_0)
   Genes: fig|484018.6.peg.2453

260. rxn04132
   H2O + 5-Hydroxyisourate => CO2 + H+ + (R)-Allantoin  (cytosol_0)
   Genes: unknown gene

261. ATP:viomycin O-phosphotransferase, EC 2.7.1.103
   ATP + Viomycin <=> ADP + H+ + O-Phosphoviomycin  (cytosol_0)
   Genes: fig|484018.6.peg.2599

262. anteisopentadecanoyl-Diacylglycerol kinase, EC 2.7.1.107
   ATP + 1,2-Dianteisopentadecanoyl-sn-glycerol <=> ADP + 1,2-dianteisopentadecanoyl-sn-glycerol 3-phosphate  (cytosol_0)
   Genes: fig|484018.6.peg.2599

263. anteisopentadecanoyl-phosphatidate cytidylyltransferase, EC 2.7.7.41
   CTP + 1,2-dianteisopentadecanoyl-sn-glycerol 3-phosphate <=> PPi + H+ + CDP-1,2-dianteisopentadecanoylglycerol  (cytosol_0)
   Genes: fig|484018.6.peg.2208

264. anteisopentadecanoyl-CDPdiacylglycerol-serine O-phosphatidyltransferase, EC 2.7.8.8
   L-Serine + CDP-1,2-dianteisopentadecanoylglycerol => CMP + 2 H+ + Dianteisopentadecanoylphosphatidylserine  (cytosol_0)
   Genes: fig|484018.6.peg.1095

265. anteisopentadecanoyl-phosphatidylserine decarboxylase, EC 4.1.1.65
   2 H+ + Dianteisopentadecanoylphosphatidylserine <=> CO2 + Dianteisopentadecanoylphosphatidylethanolamine  (cytosol_0)
   Genes: fig|484018.6.peg.1094

266. Lysophospholipase L2 (2-acylglycerophosphoethanolamine, n-C14:1), EC 3.1.1.5
   H2O + 2-Acyl-sn-glycero-3-phosphoethanolamine tetradec-7-enoyl => H+ + Glycerophosphoethanolamine + tetradecenoate  (cytosol_0)
   Genes: fig|484018.6.peg.3436

267. ATP:protein-L-histidine N(pi)-phosphotransferase, EC 2.7.13.1
   ATP + Protein histidine <=> ADP + H+ + Protein N-pros-phosphohistidine  (cytosol_0)
   Genes: fig|484018.6.peg.205

268. FACOAL140(ISO), EC 6.2.1.3
   ATP + CoA + fa1 => PPi + AMP + fa1coa  (cytosol_0)
   Genes: fig|484018.6.peg.2538 or fig|484018.6.peg.342 or fig|484018.6.peg.2537 or fig|484018.6.peg.2615 or fig|484018.6.peg.1184

269. Glycyrrhizinate glucuronosylhydrolase, EC 3.2.1.128
   H2O + Glycyrrhizin <=> Enoxolone + 1,2-beta-D-Glucuronosyl-D-glucuronate  (cytosol_0)
   Genes: fig|484018.6.peg.1918

270. rxn11599, EC 3.5.2.6
   H+ + Benzylpenicilloic acid <=> H2O + Penicillin G  (cytosol_0)
   Genes: fig|484018.6.peg.2652

271. 4-methyl-trans-pent-2-enoyl-ACP:NAD+ oxidoreductase (A-specific), EC 1.3.1.0
   NADH + H+ + 4-methyl-trans-pent-2-enoyl-ACP => NAD + 4-methyl-pentanoyl-ACP  (cytosol_0)
   Genes: fig|484018.6.peg.2790

272. 12-methyl-trans-tridec-2-enoyl-ACP:NAD+ oxidoreductase (A-specific), EC 1.3.1.0
   NADH + H+ + 12-methyl-trans-tridec-2-enoyl-ACP => NAD + 12-methyl-tridecanoyl-ACP  (cytosol_0)
   Genes: fig|484018.6.peg.2790

273. [Protein]-L-serine epimerase, EC 5.1.1.16
   Protein serine <=> [Protein]-D-serine  (cytosol_0)
   Genes: fig|484018.6.peg.1531

274. Glycerone phosphate phosphohydrolase (alkaline optimum), EC 3.1.3.1, 3.1.3.2
   H2O + Glycerone-phosphate => Phosphate + Glycerone  (cytosol_0)
   Genes: fig|484018.6.peg.1191 or fig|484018.6.peg.1957

275. FACOAL170(ISO), EC 6.2.1.3
   ATP + CoA + fa11 => PPi + AMP + fa11coa  (cytosol_0)
   Genes: fig|484018.6.peg.2538 or fig|484018.6.peg.342 or fig|484018.6.peg.2537 or fig|484018.6.peg.2615 or fig|484018.6.peg.1184

276. cyclic 2,3-diphosphoglycerate synthase, EC 4.6.1.-
   ATP + DPG <=> ADP + Phosphate + H+ + cDPG  (cytosol_0)
   Genes: fig|484018.6.peg.211

277. Triacetolactone lactonohydrolase, EC 3.1.1.38
   H2O + Triacetate lactone <=> Triacetate  (cytosol_0)
   Genes: fig|484018.6.peg.3091

278. Lysophospholipase L1 (2-acylglycerophosphoethanolamine, n-C18:0) (periplasm), EC 3.1.1.5
   H2O + H+ + L-2-Lysophosphatidylethanolamine => Glycerophosphoethanolamine + ocdca  (cytosol_0)
   Genes: fig|484018.6.peg.3436

279. S-Methyl-3-phospho-1-thio-D-glycerate phosphohydrolase, EC 3.1.3.14
   H2O + S-Methyl-3-phospho-1-thio-D-glycerate <=> Phosphate + H+ + S-Methyl-1-thio-D-glycerate  (cytosol_0)
   Genes: fig|484018.6.peg.2648 or fig|484018.6.peg.1735 or fig|484018.6.peg.2069

280. (1R,2S)-1-Hydroxypropane-1,2,3-tricarboxylate 1-epimerase, EC 5.1.2.6
   D-threo-Isocitric acid <=> D-erythro-Isocitric acid  (cytosol_0)
   Genes: fig|484018.6.peg.3385

281. Lysolecithin 2,3-acylmutase, EC 5.4.1.1
   3-Lysolecithin <=> 2-Lysolecithin  (cytosol_0)
   Genes: fig|484018.6.peg.2761

282. FACOAL150(ISO), EC 6.2.1.3
   ATP + CoA + fa3 => PPi + AMP + fa3coa  (cytosol_0)
   Genes: fig|484018.6.peg.2538 or fig|484018.6.peg.342 or fig|484018.6.peg.2537 or fig|484018.6.peg.2615 or fig|484018.6.peg.1184

283. rxn07056, EC 3.5.1.1, 3.5.1.12, 3.5.1.19
   H2O + Amide <=> NH3 + Carboxylic acid  (cytosol_0)
   Genes: fig|484018.6.peg.1183 or fig|484018.6.peg.2718 or fig|484018.6.peg.2814 or fig|484018.6.peg.225

284. Dihydrolipoamide:NAD+ oxidoreductase, EC 1.8.1.4
   NAD + Dihydrolipoamide <=> NADH + H+ + Lipoamide  (cytosol_0)
   Genes: fig|484018.6.peg.1262

285. UDPgalactose D galactosyl 1 4 beta D glucosyl R beta 1 3 galactosyltransferase, EC 2.4.1.179
   UDP-galactose + D-Galactosyl-1,4-beta-D-glucosyl-R <=> UDP + D-Galactosyl-1,3-beta-D-galactosyl-1,4-beta-D-glucosyl-R  (cytosol_0)
   Genes: fig|484018.6.peg.2209

286. Lysophospholipase L2 (2-acylglycerophosphotidate, n-C14:1), EC 3.1.1.5
   H2O + 2-tetradec-7-enoyl-sn-glycerol 3-phosphate => 2 H+ + Glycerol-3-phosphate + tetradecenoate  (cytosol_0)
   Genes: fig|484018.6.peg.3436

287. acyl-CoA:pseudotropine O-acyltransferase, EC 2.3.1.186
   Pseudotropine + Acyl-CoA <=> CoA + H+ + O-Acylpseudotropine  (cytosol_0)
   Genes: fig|484018.6.peg.836

288. diacylglycerol kinase (n-C12:0), EC 2.7.1.107
   ATP + 1,2-Diacyl-sn-glycerol didodecanoyl <=> ADP + 1,2-didodecanoyl-sn-glycerol 3-phosphate  (cytosol_0)
   Genes: fig|484018.6.peg.2599

289. CDP-diacylglycerol synthetase (n-C12:0), EC 2.7.7.41
   CTP + 1,2-didodecanoyl-sn-glycerol 3-phosphate <=> PPi + H+ + CDP-1,2-didodecanoylglycerol  (cytosol_0)
   Genes: fig|484018.6.peg.2208

290. Phosphatidylserine syntase (n-C12:0), EC 2.7.8.8
   L-Serine + CDP-1,2-didodecanoylglycerol => CMP + 2 H+ + phosphatidylserine didodecanoyl  (cytosol_0)
   Genes: fig|484018.6.peg.1095

291. Phosphatidylserine decarboxylase (n-C12:0), EC 4.1.1.65
   2 H+ + phosphatidylserine didodecanoyl <=> CO2 + phosphatidylethanolamine didodecanoyl  (cytosol_0)
   Genes: fig|484018.6.peg.1094

292. Biotin-amide amidohydrolase, EC 3.5.1.12
   H2O + Biotin amide <=> NH3 + BIOT  (cytosol_0)
   Genes: fig|484018.6.peg.1183

293. 8-methyl-trans-non-2-enoyl-ACP:NAD+ oxidoreductase (A-specific), EC 1.3.1.0
   NADH + H+ + 8-methyl-trans-non-2-enoyl-ACP => NAD + 8-methyl-nonanoyl-ACP  (cytosol_0)
   Genes: fig|484018.6.peg.2790

294. 1 4 alpha glucan branching enzyme
   Phosphate + Glycogen <=> Glucose-1-phosphate + glycogen(n-1)  (cytosol_0)
   Genes: fig|484018.6.peg.2900 or fig|484018.6.peg.1346

295. adenylate kinase (Inorganic triphosphate)
   AMP + Triphosphate <=> ADP + PPi  (cytosol_0)
   Genes: fig|484018.6.peg.1082

296. rxn04133
   H2O + 5-Hydroxyisourate => CO2 + H+ + Allantoin  (cytosol_0)
   Genes: unknown gene

297. 11-Deoxycorticosterone ketol-isomerase, EC 5.3.1.21
   DOC <=> 20-Hydroxy-3-oxopregn-4-en-21-al  (cytosol_0)
   Genes: fig|484018.6.peg.2585

298. Monoamide of a dicarboxylic acid amidohydrolase, EC 3.5.1.3
   H2O + Monoamide of a dicarboxylic acid <=> NH3 + Dicarboxylate  (cytosol_0)
   Genes: fig|484018.6.peg.2814

299. hydrogen peroxide reductase (thioredoxin), EC 1.11.1.-
   H2O2 + trdrd => 2 H2O + trdox  (cytosol_0)
   Genes: fig|484018.6.peg.1064 or fig|484018.6.peg.518 or fig|484018.6.peg.1156 or fig|484018.6.peg.1205 or fig|484018.6.peg.780

300. protein dithiol NADP oxidoreductase, EC 1.8.1.8
   NADP + Protein dithiol <=> NADPH + H+ + Protein disulfide  (cytosol_0)
   Genes: fig|484018.6.peg.2907

301. Cystathionine L-homocysteine-lyase (deaminating), EC 4.4.1.8
   H2O + Cystathionine => NH3 + Pyruvate + Homocysteine  (cytosol_0)
   Genes: fig|484018.6.peg.504 or fig|484018.6.peg.2541

302. trans-Octodec-2-enoyl-ACP:NAD+ oxidoreductase (A-specific), EC 1.3.1.0
   NADH + H+ + trans-Octodec-2-enoyl-ACP => NAD + Octodecanoyl-ACP  (cytosol_0)
   Genes: fig|484018.6.peg.2790

303. FADH2 NAD oxidoreductase, EC 1.5.1.37
   NADH + FAD + 2 H+ <=> NAD + FADH2  (cytosol_0)
   Genes: fig|484018.6.peg.2530

304. isotetradecanoyl-Diacylglycerol kinase, EC 2.7.1.107
   ATP + 1,2-Diisotetradecanoyl-sn-glycerol <=> ADP + 1,2-diisotetradecanoyl-sn-glycerol 3-phosphate  (cytosol_0)
   Genes: fig|484018.6.peg.2599

305. isotetradecanoyl-phosphatidate cytidylyltransferase, EC 2.7.7.41
   CTP + 1,2-diisotetradecanoyl-sn-glycerol 3-phosphate <=> PPi + H+ + CDP-1,2-diisotetradecanoylglycerol  (cytosol_0)
   Genes: fig|484018.6.peg.2208

306. isotetradecanoyl-CDPdiacylglycerol-serine O-phosphatidyltransferase, EC 2.7.8.8
   L-Serine + CDP-1,2-diisotetradecanoylglycerol => CMP + 2 H+ + Diisotetradecanoylphosphatidylserine  (cytosol_0)
   Genes: fig|484018.6.peg.1095

307. isotetradecanoyl-phosphatidylserine decarboxylase, EC 4.1.1.65
   2 H+ + Diisotetradecanoylphosphatidylserine <=> CO2 + Diisotetradecanoylphosphatidylethanolamine  (cytosol_0)
   Genes: fig|484018.6.peg.1094

308. S-Alkyl-L-cysteine S-oxide alkyl-sulfenate-lyase, EC 4.4.1.4
   S-Alkyl-L-cysteine S-oxide <=> Dehydroalanine + Alkyl sulfenate  (cytosol_0)
   Genes: fig|484018.6.peg.504 or fig|484018.6.peg.2541

309. diacylglycerol kinase (n-C14:0), EC 2.7.1.107
   ATP + 1,2-Diacyl-sn-glycerol ditetradecanoyl <=> ADP + 1,2-ditetradecanoyl-sn-glycerol 3-phosphate  (cytosol_0)
   Genes: fig|484018.6.peg.2599

310. CDP-diacylglycerol synthetase (n-C14:0), EC 2.7.7.41
   CTP + 1,2-ditetradecanoyl-sn-glycerol 3-phosphate <=> PPi + H+ + CDP-1,2-ditetradecanoylglycerol  (cytosol_0)
   Genes: fig|484018.6.peg.2208

311. Phosphatidylserine syntase (n-C14:0), EC 2.7.8.8
   L-Serine + CDP-1,2-ditetradecanoylglycerol => CMP + 2 H+ + phosphatidylserine ditetradecanoyl  (cytosol_0)
   Genes: fig|484018.6.peg.1095

312. Phosphatidylserine decarboxylase (n-C14:0), EC 4.1.1.65
   2 H+ + phosphatidylserine ditetradecanoyl <=> CO2 + phosphatidylethanolamine ditetradecanoyl  (cytosol_0)
   Genes: fig|484018.6.peg.1094

313. 4-(phosphonooxy)threonine:NAD oxidoreductase, EC 1.1.1.262
   NAD + 4-(Phosphonooxy)-threonine <=> NADH + CO2 + 3-Amino-2-oxopropyl phosphate  (cytosol_0)
   Genes: fig|484018.6.peg.2063

314. diacylglycerol kinase (n-C16:1), EC 2.7.1.107
   ATP + 1,2-Diacyl-sn-glycerol dihexadec-9-enoyl <=> ADP + 1,2-dihexadec-9-enoyl-sn-glycerol 3-phosphate  (cytosol_0)
   Genes: fig|484018.6.peg.2599

315. CDP-diacylglycerol synthetase (n-C16:1), EC 2.7.7.41
   CTP + 1,2-dihexadec-9-enoyl-sn-glycerol 3-phosphate <=> PPi + H+ + CDP-1,2-dihexadec-9-enoylglycerol  (cytosol_0)
   Genes: fig|484018.6.peg.2208

316. Phosphatidylserine syntase (n-C16:1), EC 2.7.8.8
   L-Serine + CDP-1,2-dihexadec-9-enoylglycerol => CMP + 2 H+ + phosphatidylserine dihexadec-9-enoyl  (cytosol_0)
   Genes: fig|484018.6.peg.1095

317. Phosphatidylserine decarboxylase (n-C16:1), EC 4.1.1.65
   2 H+ + phosphatidylserine dihexadec-9-enoyl <=> CO2 + phosphatidylethanolamine dihexadec-9enoyl  (cytosol_0)
   Genes: fig|484018.6.peg.1094

318. rxn11584, EC 3.1.8.1
   H2O + Aryl dialkyl phosphate <=> H+ + Phenol + Dialkyl phosphate  (cytosol_0)
   Genes: fig|484018.6.peg.761

319. 2-octaprenylphenol hydroxylase
   2 2-Octaprenylphenol + O2 => 2 2-Octaprenyl-6-hydroxyphenol  (cytosol_0)
   Genes: unknown gene

320. trans-hexaprenyltranstransferase, EC 2.5.1.-, 2.5.1.30
   all-trans-Hexaprenyl diphosphate + Isopentenyldiphosphate => H+ + PPi + all-trans-Heptaprenyl diphosphate  (cytosol_0)
   Genes: unknown gene

321. rxn12008, EC 2.5.1.-
   Isopentenyldiphosphate + all-trans-Heptaprenyl diphosphate => H+ + Farnesylfarnesylgeraniol + PPi  (cytosol_0)
   Genes: unknown gene

322. LPS heptose kinase I (LPS core synthesis)
   heptosyl-heptosyl-kdo2-lipidA + ATP => 4 H+ + phospho-heptosyl-heptosyl-kdo2-lipidA + ADP  (cytosol_0)
   Genes: unknown gene

323. heptosyltransferase III (LPS core synthesis)
   phospho-heptosyl-heptosyl-kdo2-lipidA + ADP-L-glycero-D-manno-heptose => heptosyl-phospho-heptosyl-heptosyl-kdo2-lipidA + ADP  (cytosol_0)
   Genes: unknown gene

324. LPS heptose kinase II (LPS core synthesis)
   heptosyl-phospho-heptosyl-heptosyl-kdo2-lipidA + ATP => H+ + phospho-heptosyl-phospho-heptosyl-heptosyl-kdo2-lipidA + ADP  (cytosol_0)
   Genes: unknown gene

325. 3-deoxy-D-manno-octulosonic acid transferase III (LPS core biosynthesis)
   CMP-KDO + phospho-heptosyl-phospho-heptosyl-heptosyl-kdo2-lipidA => H+ + CMP + kdo-phospho-heptosyl-phospho-heptosyl-heptosyl-kdo2-lipidA  (cytosol_0)
   Genes: unknown gene

326. rhamnosyltransferase I (LPS core biosynthesis)
   4 H+ + kdo-phospho-heptosyl-phospho-heptosyl-heptosyl-kdo2-lipidA + dTDP-rhamnose => dTDP + inner core oligosaccharide lipid A  (cytosol_0)
   Genes: unknown gene

327. glucosyltransferase I (LPS core synthesis)
   UDP-glucose + inner core oligosaccharide lipid A => 4 H+ + UDP + glucosyl-inner core oligosaccharide lipid A  (cytosol_0)
   Genes: unknown gene

328. galactosyltransferase I (LPS core synthesis)
   UDP-glucose + glucosyl-inner core oligosaccharide lipid A => UDP + galactosyl-glucosyl-inner core oligosaccharide lipid A  (cytosol_0)
   Genes: unknown gene

329. glucosyltransferase II (LPS core synthesis)
   UDP-glucose + galactosyl-glucosyl-inner core oligosaccharide lipid A => UDP + glucosyl-galactosyl-glucosyl-inner core oligosaccharide lipid A  (cytosol_0)
   Genes: unknown gene

330. glucosyltransferase III (LPS core synthesis)
   UDP-glucose + glucosyl-galactosyl-glucosyl-inner core oligosaccharide lipid A => UDP + glucosyl-glucosyl-galactosyl-glucosyl-inner core oligosaccharide lipid A  (cytosol_0)
   Genes: unknown gene

331. heptosyltransferase IV (LPS core synthesis)
   ADP-L-glycero-D-manno-heptose + glucosyl-glucosyl-galactosyl-glucosyl-inner core oligosaccharide lipid A => core oligosaccharide lipid A + ADP  (cytosol_0)
   Genes: unknown gene

332. 2-octaprenyl-6-methoxyphenol hydroxylase
   2-Octaprenyl-6-methoxyphenol + O2 => H2O + 2-Octaprenyl-6-methoxy-1,4-benzoquinone  (cytosol_0)
   Genes: unknown gene

333. Hydrogen sulfide oxidation
   H+ + Sulfate => H2S + 2 O2  (cytosol_0)
   Genes: unknown gene

334. Biotin synthase, EC 2.8.1.6
   S-Adenosyl-L-methionine + S + Dethiobiotin => L-Methionine + H+ + BIOT + 5'-Deoxyadenosine  (cytosol_0)
   Genes: fig|484018.6.peg.2097

335. S Adenosyl L methionine tRNA uridine 3 3 amino 3 carboxypropyltransferase, EC 2.5.1.25
   S-Adenosyl-L-methionine + tRNA uridine <=> 2 H+ + 5-Methylthioadenosine + tRNA 3-(3-amino-3-carboxypropyl)-uridine  (cytosol_0)
   Genes: fig|484018.6.peg.2851

336. S-Adenosyl-L-methionine hydrolase, EC 3.3.1.2
   5-Methylthioadenosine + H+ + L-Homoserine => H2O + S-Adenosyl-L-methionine  (cytosol_0)
   Genes: unknown gene

337. S Adenosyl L methionine unsaturated phospholipid methyltransferase methenylating, EC 2.1.1.16
   S-Adenosyl-L-methionine + Phospholipid olefinic fatty acid <=> S-Adenosyl-homocysteine + H+ + Phospholipid methylene fatty acid  (cytosol_0)
   Genes: fig|484018.6.peg.2373

338. Spermidine synthase
   Putrescine + S-Adenosyl-L-methionine => 5-Methylthioadenosine + Spermidine + CO2  (cytosol_0)
   Genes: unknown gene

339. Spermidine acetyltransferase (N8), EC 2.3.1.57
   Acetyl-CoA + Spermidine => CoA + H+ + N8-Acetylspermidine  (cytosol_0)
   Genes: fig|484018.6.peg.1453

340. S-adenosylmethione:2-demethylmenaquinone methyltransferase
   S-Adenosyl-L-methionine + 2-Demethylmenaquinone 8 => H+ + S-Adenosyl-homocysteine + Menaquinone 8  (cytosol_0)
   Genes: unknown gene

341. NADH dehydrogenase (menaquinone-8 & 0 protons), EC 1.6.5.3
   NADH + H+ + Menaquinone 8 => NAD + Menaquinol 8  (cytosol_0)
   Genes: fig|484018.6.peg.2636

342. fumarate reductase, EC 1.3.99.1
   Fumarate + Menaquinol 8 <=> Succinate + Menaquinone 8  (cytosol_0)
   Genes: fig|484018.6.peg.950 or (fig|484018.6.peg.949 and fig|484018.6.peg.950)

343. fumarate reductase, EC 1.3.99.1
   Fumarate + 2-Demethylmenaquinol 8 <=> Succinate + 2-Demethylmenaquinone 8  (cytosol_0)
   Genes: fig|484018.6.peg.950 or (fig|484018.6.peg.949 and fig|484018.6.peg.950)

344. quinone reductase, EC 1.6.5.2, 1.6.5.3
   NADH + H+ + 2-Demethylmenaquinone 8 => NAD + 2-Demethylmenaquinol 8  (cytosol_0)
   Genes: fig|484018.6.peg.2636

345. biotin-carboxyl-carrier-protein:carbon-dioxide ligase (ADP-forming), EC 6.3.4.14
   ATP + H2CO3 + Holo-[carboxylase] <=> ADP + Phosphate + H+ + Carboxybiotin-carboxyl-carrier protein  (cytosol_0)
   Genes: fig|484018.6.peg.1838 and fig|484018.6.peg.1837 and unknown genes

346. Acetyl-CoA:carbon-dioxide ligase (ADP-forming), EC 6.4.1.2
   Acetyl-CoA + Carboxybiotin-carboxyl-carrier protein => Malonyl-CoA + Holo-[carboxylase]  (cytosol_0)
   Genes: fig|484018.6.peg.1839 and fig|484018.6.peg.1839

347. b-ketoacyl synthetase (n-C14:0)
   17 H+ + 6 Malonyl-CoA + 12 NADPH + Acetyl-CoA => 5 H2O + Myristic acid + 12 NADP + 6 CO2 + 7 CoA  (cytosol_0)
   Genes: unknown gene

348. b-ketoacyl synthetase (n-C18:1)
   22 H+ + 8 Malonyl-CoA + 15 NADPH + Acetyl-CoA => 7 H2O + 15 NADP + 8 CO2 + octadecenoate + 9 CoA  (cytosol_0)
   Genes: unknown gene